One subsystem of Gut microbiome atlas model msp_0256, a genome-scale metabolic model of Bacteroides sp. CAG:462 & sp. Marseille-P3684 (metagenomic species pangenome msp_0256): 13 reactions.
The model file names no subsystems; reactions are grouped by the subsystem or pathway that their identifiers have in BiGG, VMH, KEGG or MetaCyc, so a group may be only a fragment of its pathway.

1. 1-(5-Phospho-D-ribosyl)-ATP:pyrophosphate phosphoribosyl-transferase, EC 2.4.2.17
   ATP + PRPP -> PPi + Phosphoribosyl-ATP  (cytosol)

2. Phosphoribosyl-ATP pyrophosphohydrolase, EC 3.6.1.31
   H2O + Phosphoribosyl-ATP -> PPi + Phosphoribosyl-AMP  (cytosol)

3. 1-(5-phospho-D-ribosyl)-AMP 1,6-hydrolase, EC 3.5.4.19
   H2O + Phosphoribosyl-AMP <-> phosphoribosylformiminoaicar-phosphate  (cytosol)

4. N-(5'-Phospho-D-ribosylformimino)-5-amino-1-, EC 5.3.1.16
   phosphoribosylformiminoaicar-phosphate <-> phosphoribulosylformimino-AICAR-phosphate  (cytosol)

5. Imidazole-glycerol-3-phosphate synthase, EC 2.4.2.-, 4.1.3.-, 4.3.2.10
   L-Glutamine + phosphoribulosylformimino-AICAR-phosphate -> L-Glutamate + H+ + D-erythro-imidazol-glycerol-phosphate + AICAR  (cytosol)

6. 5-Formiminotetrahydrofolate:L-glutamate N-formiminotransferase, EC 2.1.2.5
   L-Glutamate + 5-Formiminotetrahydrofolate <-> Tetrahydrofolate + N-Formimino-L-glutamate  (cytosol)

7. 5-Amino-2-oxopentanoate:2-oxoglutarate aminotransferase, EC 2.6.1.9
   2-Oxoglutarate + L-histidinol-phosphate <-> L-Glutamate + imidazole acetol-phosphate  (cytosol)

8. D-erythro-1-(Imidazol-4-yl)glycerol 3-phosphate hydro-lyase, EC 4.2.1.19
   D-erythro-imidazol-glycerol-phosphate -> H2O + imidazole acetol-phosphate  (cytosol)

9. Nalpha-(beta-alanyl)-L-histidine hydrolase, EC 3.4.13.3, 3.4.13.20
   H2O + Carnosine <-> beta-Alanine + L-Histidine  (cytosol)

10. L-Histidine ammonia-lyase, EC 4.3.1.3
   L-Histidine <-> NH3 + Urocanate  (cytosol)

11. 4-imidazolone-5-propanoate amidohydrolase, EC 3.5.2.7
   H2O + 4-Imidazolone-5-propanoate -> N-Formimino-L-glutamate  (cytosol)

12. 4,5-Dihydro-4-oxo-5-imidazolepropanoate hydro-lyase, EC 4.2.1.49
   4-Imidazolone-5-propanoate -> H2O + Urocanate  (cytosol)

13. L-Histidinol-phosphate phosphohydrolase, EC 3.1.3.15
   H2O + L-histidinol-phosphate -> Phosphate + H+ + L-Histidinol  (cytosol)

Subsystem: Histidine metabolism